One subsystem of Lactobacillus salivarius CECT 5713 (Tjmoutinho/Lactobacillus), a genome-scale metabolic model of Ligilactobacillus salivarius CECT 5713: 16 reactions and 2 genes.
The model file names no subsystems; reactions are grouped by the subsystem or pathway that their identifiers have in BiGG, VMH, KEGG or MetaCyc, so a group may be only a fragment of its pathway.

1. cobyrinate:L-glutamine amido-ligase (ADP-forming), EC 6.3.5.11
   2 H2O + 2 ATP + 2 L-Glutamine + Cobyrinate <-> 2 ADP + 2 Phosphate + 2 L-Glutamate + 2 H+ + Cob(II)yrinate diamide  (cytosol)
   Genes: 712961_._3_._peg_._20

2. L-Glutamate:tRNA(Glu) ligase (AMP-forming), EC 6.1.1.17, 6.1.1.24
   ATP + L-Glutamate + tRNA-Glu -> PPi + AMP + H+ + L-Glutamyl-tRNA-Glu  (cytosol)
   Genes: 712961_._3_._peg_._990

3. protoheme ferro-lyase (protoporphyrin-forming), EC 4.99.1.1
   Heme + 2 H+ -> Protoporphyrin + Fe2+  (cytosol)

4. Protoporphyrinogen-IX:oxygen oxidoreductase, EC 1.3.3.4
   6 H2O + 2 Protoporphyrin -> 3 O2 + 2 ProtoporphyrinogenIX  (cytosol)

5. Coproporphyrinogen:oxygen oxidoreductase(decarboxylating), EC 1.3.3.3
   2 H2O + 2 CO2 + ProtoporphyrinogenIX -> O2 + 2 H+ + CoproporphyrinogenIII  (cytosol)

6. Uroporphyrinogen-III carboxy-lyase, EC 4.1.1.37
   4 CO2 + CoproporphyrinogenIII -> 4 H+ + UroporphyrinogenIII  (cytosol)

7. S-Adenosyl-L-methionine:uroporphyrin-III C-methyltransferase, EC 2.1.1.107
   2 S-Adenosyl-L-methionine + UroporphyrinogenIII -> 2 S-Adenosyl-homocysteine + H+ + Precorrin 2  (cytosol)

8. S-Adenosyl-L-methionine:uroporphyrin-III C-methyltransferase, EC 1.3.1.76
   NAD + Precorrin 2 -> NADH + 2 H+ + Sirohydrochlorin  (cytosol)

9. S-Adenosyl-L-methionine:uroporphyrin-III C-methyltransferase, EC 4.99.1.4
   Sirohydrochlorin + Fe2+ -> 2 H+ + Siroheme  (cytosol)

10. ATP:cobinamide Cobeta-adenosyltransferase, EC 2.5.1.17
   ATP + H+ + Cobinamide -> Triphosphate + Adenosyl cobinamide  (cytosol)

11. rxn04413, EC 2.7.1.156
   GTP + Adenosyl cobinamide -> GDP + H+ + Adenosyl cobinamide phosphate  (cytosol)

12. Adenosyl cobinamide phosphate guanyltransferase, EC 2.7.7.62
   GTP + Adenosyl cobinamide phosphate -> PPi + H+ + Adenosylcobinamide-GDP  (cytosol)

13. Adenosylcobalamin 5'-phosphate synthase, EC 2.7.8.26
   alpha-Ribazole + Adenosylcobinamide-GDP -> H+ + GMP + Calomide  (cytosol)

14. Fe(II):oxygen oxidoreductase, EC 1.16.3.1
   2 H2O + 4 fe3 -> O2 + 4 H+ + 4 Fe2+  (cytosol)

15. Nicotinate-nucleotide:dimethylbenzimidazole phospho-D-ribosyltransferase, EC 2.4.2.21
   Nicotinate ribonucleotide + Dimethylbenzimidazole -> H+ + Niacin + alpha-Ribazole 5'-phosphate  (cytosol)

16. alpha-ribazole 5-phosphate phosphatase, EC 3.1.3.73
   H2O + alpha-Ribazole 5'-phosphate -> Phosphate + alpha-Ribazole  (cytosol)

Subsystem: Porphyrin and chlorophyll metabolism